90245.4 (emmamglass/PATHGENN): Fatty Acid Degradation
Organism: Oligella urethralis
11 reactions and 20 genes.
The model file names no subsystems; reactions are grouped by the subsystem or pathway that their identifiers have in BiGG, VMH, KEGG or MetaCyc, so a group may be only a fragment of its pathway.
Gene identifiers with a prefix, such as our:CEQ07_11295, appear to be sequence matches in KEGG and can belong to other species.

1. Acetyl-Coa C-Acyltransferase, Putative / 3-Ketoacyl-Coa Thiolase, Putative (rxn31210_c), EC 2.3.1.9
   2 Acetyl-CoA ⇌ Acetoacetyl-CoA + CoA  (cytosol)
   Genes: our:CEQ07_11295 or our:CEQ07_11590 or our:CEQ07_10520

2. Long-Chain-3-Hydroxyacyl-Coa Dehydrogenase (rxn27455_c), EC 1.1.1.211, 1.1.1.35
   NAD + (S)-3-Hydroxybutyryl-CoA ⇌ NADH + H+ + Acetoacetyl-CoA  (cytosol)
   Genes: our:CEQ07_00290

3. Butanoyl-CoA:oxygen 2-oxidoreductase (rxn31412_c), EC 1.3.3.6, 1.3.8.1, 1.3.99.-
   FAD + Butyryl-CoA ⇌ Crotonyl-CoA + FADH2  (cytosol)
   Genes: our:CEQ07_11355 or our:CEQ07_10780 or tii:DY252_03035 or our:CEQ07_11020 or fnu:FN1424 or pla:Plav_0775 or cza:CYCME_1241

4. Probable Enoyl-Coa Hydratase/Isomerase (rxn34630_c), EC 4.2.1.-, 4.2.1.17, 4.2.1.55
   Crotonyl-CoA + H2O ⇌ (S)-3-Hydroxybutyryl-CoA  (cytosol)
   Genes: dex:HWD60_13890 or our:CEQ07_03085 or anx:ACH33_09500 or our:CEQ07_00290

5. (S)-3-Hydroxybutanoyl-CoA 3-epimerase (rxn02345_c), EC 5.1.2.3
   (S)-3-Hydroxybutyryl-CoA ⇌ (R)-3-Hydroxybutanoyl-CoA  (cytosol)
   Genes: our:CEQ07_00290

6. Glutaryl-CoA:(acceptor) 2,3-oxidoreductase (decarboxylating) (rxn01802_c), EC 1.3.99.7
   FAD + H+ + Glutaryl-CoA ⇌ CO2 + Crotonyl-CoA + FADH2  (cytosol)
   Genes: our:CEQ07_10680

7. Lauroyl-CoA:(acceptor) 2,3-oxidoreductase (rxn31441_c), EC 1.3.3.6, 1.3.99.-, 1.3.99.13
   FADH2 + (2E)-Dodecenoyl-CoA → Lauroyl-CoA + FAD  (cytosol)
   Genes: our:CEQ07_11355 or our:CEQ07_10780 or our:CEQ07_11020 or pla:Plav_0775 or cza:CYCME_1241

8. Octanoyl-CoA:oxygen 2-oxidoreductase (rxn31439_c), EC 1.3.3.6, 1.3.99.-, 1.3.99.13
   FADH2 + (2E)-Octenoyl-CoA → Octanoyl-CoA + FAD  (cytosol)
   Genes: our:CEQ07_11355 or our:CEQ07_10780 or our:CEQ07_11020 or pla:Plav_0775 or cza:CYCME_1241

9. Decanoyl-CoA:(acceptor) 2,3-oxidoreductase (rxn31451_c), EC 1.3.3.6, 1.3.99.-, 1.3.99.13
   FADH2 + (2E)-Decenoyl-CoA → Decanoyl-CoA + FAD  (cytosol)
   Genes: our:CEQ07_11355 or our:CEQ07_10780 or our:CEQ07_11020 or pla:Plav_0775 or cza:CYCME_1241

10. primary_alcohol:NAD+ oxidoreductase (rxn05871_c), EC 1.1.1.1, 1.1.1.71
   1-Alcohol + NAD ⇌ RCHO + NADH + H+  (cytosol)
   Genes: ara:Arad_2774 or our:CEQ07_08630 or our:CEQ07_11495 or pact:CA264_20025 or trb:HB776_05105

11. cis,cis-3,6-Dodecadienoyl-CoA delta3-cis-delta2-trans-isomerase (rxn03254_c), EC 5.3.3.8
   cis,cis-3,6-Dodecadienoyl-CoA ⇌ trans,cis-Lauro-2,6-dienoyl-CoA  (cytosol)
   Genes: our:CEQ07_00290